L-proline biosynthesis I in an organism or community that the file does not name
Subsystem of output_orthofinder_from_HS (PaulineGHG/aucomana), a genome-scale metabolic model of an organism or community that the file does not name. It holds 3 reactions and 3 genes.

- L-glutamate + ATP -> γ-L-glutamyl 5-phosphate + ADP in the cytosol. glutamate 5-kinase, encoded by LF82_1727.
- γ-L-glutamyl 5-phosphate + NADPH + H+ -> NADP+ + L-glutamate-5-semialdehyde + phosphate in the cytosol. gamma-glutamyl phosphate reductase, encoded by LF82_1726.
- (S)-1-pyrroline-5-carboxylate + NAD(P)H + 2 H+ -> L-proline + NAD(P)+ in the cytosol. pyrroline-5-carboxylate reductase, encoded by LF82_1728.